AGORA2 Staphylococcus aureus B147830: Citric acid cycle
Organism: Staphylococcus aureus B147830
21 reactions and 21 genes.

reaction | equation | compartment | EC | gene rule | PMID
aconitase (half-reaction A, Citrate hydro-lyase) | Citrate <=> cis-Aconitate + Water | cytosol | 4.2.1.3 | unknown gene and U1K_RS10375 | -
aconitase (half-reaction B, Isocitrate hydro-lyase) | cis-Aconitate + Water <=> Isocitrate | cytosol | 4.2.1.3 | U1K_RS10375 and unknown gene | -
isocitrate dehydrogenase NAD irreversible | Isocitrate + Nicotinamide adenine dinucleotide => 2-Oxoglutarate + Carbon dioxide + Nicotinamide adenine dinucleotide - reduced | cytosol | - | - | -
2-oxoglutarate synthase (rev) | Carbon dioxide + Reduced ferredoxin + Succinyl-CoA <=> 2-Oxoglutarate + Coenzyme A + Oxidized ferredoxin + proton | cytosol | 1.2.7.3 | U1K_RS10070 or U1K_RS10075 | -
2-oxoglutarate dehydrogenase | 2-Oxoglutarate + proton + Thiamine diphosphate => 3-Carboxy-1-hydroxypropyl-ThPP + Carbon dioxide | cytosol | 1.2.4.2 | 1157039.3.1333_12.peg or 1157039.3.1334_11.peg | -
3-Carboxy-1-hydroxypropyl-ThPP:lipoamide | 3-Carboxy-1-hydroxypropyl-ThPP + lipoamide <=> S-Succinyldihydrolipoamide + Thiamine diphosphate | cytosol | 1.2.4.2 | 1157039.3.1333_12.peg or 1157039.3.1334_11.peg | -
Isocitrate Dehydrogenase (NADP) | Isocitrate + Nicotinamide adenine dinucleotide phosphate => 2-Oxoglutarate + Carbon dioxide + Nicotinamide adenine dinucleotide phosphate - reduced | cytosol | 1.1.1.42 | 1157039.3.1620_7.peg | -
Oxaloacetate synthase, reversible | Citrate + Coenzyme A + proton <=> Acetyl-CoA + Water + Oxaloacetate | cytosol | 2.3.3.1, 2.3.3.3, 4.1.3.7 | 1157039.3.1621.peg | -
Malate Dehydrogenase | L-malate + Nicotinamide adenine dinucleotide <=> proton + Nicotinamide adenine dinucleotide - reduced + Oxaloacetate | cytosol | 1.1.1.299, 1.1.1.37 | 1157039.3.188_38.peg | -
phosphoenolpyruvate carboxykinase | ATP + Oxaloacetate => ADP + Carbon dioxide + Phosphoenolpyruvate | cytosol | 4.1.1.49 | 1157039.3.1712_20.peg | -
succinate dehyrdogenase | Flavin adenine dinucleotide reduced + Ubiquinone-8 <=> Flavin adenine dinucleotide oxidized + Ubiquinol-8 | cytosol | 1.3.99.1 | (U1K_RS09360 and U1K_RS09355) or U1K_RS09350 | -
fumarate reductase | Fumarate + Ubiquinol-8 => Ubiquinone-8 + Succinate | cytosol | 1.3.99.1 | - | -
succinate dehydrogenase | Flavin adenine dinucleotide oxidized + Succinate <=> Flavin adenine dinucleotide reduced + Fumarate | cytosol | 1.3.5.2 | U1K_RS09360 and U1K_RS09350 and U1K_RS09355 | -
Fumarase | Fumarate + Water <=> L-malate | cytosol | 4.2.1.2 | 1157039.3.1773_36.peg | -
(S)-Malate:FAD oxidoreductase, irreversible | Flavin adenine dinucleotide oxidized + L-malate => Flavin adenine dinucleotide reduced + Oxaloacetate | cytosol | - | U1K_RS16770 or U1K_RS15585 | -
Malate dehydrogenase (ubiquinone 8 as acceptor) | L-malate + Ubiquinone-8 => Oxaloacetate + Ubiquinol-8 | cytosol | 1.1.5.4 | 1157039.3.2319_40.peg | -
Malate dehydrogenase (menaquinone 8 as acceptor) | L-malate + Menaquinone 8 => Menaquinol 8 + Oxaloacetate | cytosol | 1.1.5.4 | 1157039.3.2319_40.peg | -
succinate dehydrogenase (irreversible) | Ubiquinone-8 + Succinate => Fumarate + Ubiquinol-8 | cytosol | 1.3.5.2 | 1157039.3.1062_32.peg or 1157039.3.1063_27.peg or 1157039.3.1064_28.peg | -
succinate dehydrogenase (irreversible) (menaquinone8) | Menaquinone 8 + Succinate => Fumarate + Menaquinol 8 | cytosol | - | 1157039.3.1062_32.peg or 1157039.3.1063_27.peg or 1157039.3.1064_28.peg | -
succinyl-CoA synthetase (ADP-forming) | ATP + Coenzyme A + Succinate <=> ADP + hydrogenphosphate + Succinyl-CoA | cytosol | 6.2.1.5 | 1157039.3.1165_21.peg or 1157039.3.1166_20.peg | -
succinyl-CoA:enzyme N6-(dihydrolipoyl)lysine S-succinyltransferase, irreversible | dihydrolipoamide + Succinyl-CoA => S-Succinyldihydrolipoamide + Coenzyme A | cytosol | - | 1157039.3.1333_12.peg or 1157039.3.1334_11.peg | -

Genes: 1157039.3.1333_12.peg, 1157039.3.1334_11.peg, U1K_RS10375, 1157039.3.1773_36.peg, 1157039.3.1620_7.peg, U1K_RS16770, U1K_RS15585, 1157039.3.188_38.peg, 1157039.3.2319_40.peg, 1157039.3.1621.peg, U1K_RS10070, U1K_RS10075, 1157039.3.1712_20.peg, U1K_RS09360, U1K_RS09350, U1K_RS09355, 1157039.3.1062_32.peg, 1157039.3.1063_27.peg, 1157039.3.1064_28.peg, 1157039.3.1165_21.peg, 1157039.3.1166_20.peg